Cardiolipin Biosynthesis CL(18:0/22:5(7Z,10Z,13Z,16Z,19Z)/18:1(11Z)/18:0) (SMP0078536, PW079552)

Organism: Bos taurus
Category: Metabolic

Description
Cardiolipin (CL) is an important component of the inner mitochondrial membrane where it constitutes about 20% of the total lipid composition. It is essential for the optimal function of numerous enzymes that are involved in mitochondrial energy metabolism. (Wikipedia) Cardiolipin biosynthesis occurs mainly in the mitochondria, but there also exists an alternative synthesis route for CDP-diacylglycerol that takes place in the endoplasmic reticulum. This second route may supplement this pathway. All membrane-localized enzymes are coloured dark green in the image. First, dihydroxyacetone phosphate (or glycerone phosphate) from glycolysis is used by the cytosolic enzyme glycerol-3-phosphate dehydrogenase [NAD(+)] to synthesize sn-glycerol 3-phosphate. Second, the mitochondrial outer membrane enzyme glycerol-3-phosphate acyltransferase esterifies an acyl-group to the sn-1 position of sn-glycerol 3-phosphate to form 1-acyl-sn-glycerol 3-phosphate (lysophosphatidic acid or LPA). Third, the enzyme 1-acyl-sn-glycerol-3-phosphate acyltransferase converts LPA into phosphatidic acid (PA or 1,2-diacyl-sn-glycerol 3-phosphate) by esterifying an acyl-group to the sn-2 position of the glycerol backbone. PA is then transferred to the inner mitochondrial membrane to continue cardiolipin synthesis. Fourth, magnesium-dependent phosphatidate cytidylyltransferase catalyzes the conversion of PA into CDP-diacylglycerol. Fifth, CDP-diacylglycerol--glycerol-3-phosphate 3-phosphatidyltransferase synthesizes phosphatidylglycerophosphate (PGP). Sixth, phosphatidylglycerophosphatase and protein-tyrosine phosphatase dephosphorylates PGP to form phosphatidylglycerol (PG). Last, cardiolipin synthase catalyzes the synthesis of cardiolipin by transferring a phosphatidyl group from a second CDP-diacylglycerol to PG. It requires a divalent metal cation cofactor.

Proteins
Glycerol-3-phosphate dehydrogenase [NAD(+)], cytoplasmic (GPD1, Q5EA88); Phosphatidate cytidylyltransferase 2 (CDS2, A0JNC1); Dihydroxyacetone phosphate acyltransferase (GNPAT, A4IF87); CDP-diacylglycerol--glycerol-3-phosphate 3-phosphatidyltransferase, mitochondrial (PGS1, Q2KJ28); CRLS1 protein (CRLS1, A5PJS7); Protein tyrosine phosphatase, mitochondrial 1 (PTPMT1, Q2NKZ7); 1-acyl-sn-glycerol-3-phosphate acyltransferase delta (AGPAT4, Q5E9R2)

Metabolites
CDP-DG(18:0/22:5(7Z,10Z,13Z,16Z,19Z)); CDP-DG(18:1(11Z)/18:0); CL(18:0/22:5(7Z,10Z,13Z,16Z,19Z)/18:1(11Z)/18:0); Clupanodonoyl-CoA; Coenzyme A; Cytidine monophosphate; Cytidine triphosphate; Dihydroxyacetone phosphate; Glycerol 3-phosphate; Hydrogen Ion; LPA(18:0/0:0); NAD; NADH; PA(18:0/22:5(7Z,10Z,13Z,16Z,19Z)); PG(18:0/22:5(7Z,10Z,13Z,16Z,19Z)); PGP(18:0/22:5(7Z,10Z,13Z,16Z,19Z)); Phosphate; Pyrophosphate; Stearoyl-CoA; Water

Reactions and transport
1. NADH + Dihydroxyacetone phosphate + Hydrogen Ion => NAD + Glycerol 3-phosphate; enzyme: Glycerol-3-phosphate dehydrogenase [NAD(+)], cytoplasmic (GPD1)
2. Stearoyl-CoA + Glycerol 3-phosphate => Coenzyme A + LPA(18:0/0:0); enzyme: Dihydroxyacetone phosphate acyltransferase (GNPAT)
3. Clupanodonoyl-CoA + LPA(18:0/0:0) => Coenzyme A + PA(18:0/22:5(7Z,10Z,13Z,16Z,19Z)); enzyme: 1-acyl-sn-glycerol-3-phosphate acyltransferase delta (AGPAT4)
4. Transport: PA(18:0/22:5(7Z,10Z,13Z,16Z,19Z)) [Mitochondrial Outer Membrane] => PA(18:0/22:5(7Z,10Z,13Z,16Z,19Z)) [Mitochondrial Inner Membrane]
5. PA(18:0/22:5(7Z,10Z,13Z,16Z,19Z)) + Cytidine triphosphate => CDP-DG(18:0/22:5(7Z,10Z,13Z,16Z,19Z)) + Pyrophosphate; enzyme: Phosphatidate cytidylyltransferase 2 (CDS2); EC 2.7.7.41
6. CDP-DG(18:0/22:5(7Z,10Z,13Z,16Z,19Z)) + Glycerol 3-phosphate => Cytidine monophosphate + PGP(18:0/22:5(7Z,10Z,13Z,16Z,19Z)); enzyme: CDP-diacylglycerol--glycerol-3-phosphate 3-phosphatidyltransferase, mitochondrial (PGS1); EC 2.7.8.5
7. Water + PGP(18:0/22:5(7Z,10Z,13Z,16Z,19Z)) => PG(18:0/22:5(7Z,10Z,13Z,16Z,19Z)) + Phosphate; enzyme: Protein tyrosine phosphatase, mitochondrial 1 (PTPMT1)
8. PG(18:0/22:5(7Z,10Z,13Z,16Z,19Z)) + CDP-DG(18:1(11Z)/18:0) => Cytidine monophosphate + CL(18:0/22:5(7Z,10Z,13Z,16Z,19Z)/18:1(11Z)/18:0); enzyme: CRLS1 protein (CRLS1)

Linked pathways
Glycolysis via Dihydroxyacetone phosphate